One subsystem of blankName (saracardoso/Metabolic_Models), a genome-scale metabolic model of Homo sapiens: 40 reactions and 81 genes.

- ethanol + NAD+ → acetaldehyde + H+ + NADH in the cytosol. MAR03905 (EC 1.1.1.1, 1.1.1.71), encoded by ADHFE1 or ADH6 or PTGR3 or ADH1A or ADH7 or ADH1B or ADH5 or ADH4 or ADH1C. PMID 10868354, 12491384, 12818203, 14674758, 15289102, 15299346, 15327949, 15682493, 15713978. Closed in the default model.
- acetaldehyde + H2O + NADP+ → acetate + 2 H+ + NADPH in the cytosol. MAR04283 (EC 1.2.1.5), encoded by ALDH3B1 or ALDH3A1 or ALDH3B2 or ALDH1A3. PMID 16411662, 2060039, 7779080, 8155713, 8605195, 9228057. Closed in the default model.
- acetate + ATP + CoA → acetyl-CoA + AMP + PPi in the cytosol. MAR04097 (EC 6.2.1.1), encoded by ACSS2. PMID 10843999, 11150295, 2884217, 4737256, 5995.
- acetate + ATP + H+ → acetyl adenylate + PPi in the cytosol. MAR04133 (EC 6.2.1.1), encoded by ACSS2. PMID 10843999, 14086739, 238571, 2901103.
- acetyl adenylate + CoA → acetyl-CoA + AMP + H+ in the cytosol. MAR04108 (EC 6.2.1.1), encoded by ACSS2. PMID 10843999, 14086739, 238571, 2901103.
- ethanol + NADP+ → acetaldehyde + H+ + NADPH in the cytosol. MAR03907 (EC 1.1.1.2), encoded by AKR1A1.
- CoA + NAD+ + pyruvate → acetyl-CoA + CO2 + NADH in the mitochondria. MAR04137 (EC 1.2.4.1, 2.3.1.12, 1.8.1.4, 1.2.1.51), encoded by DLD and PDHX and (PDHA1 or PDHA2) and DLAT and PDHB. PMID 11079566, 2643922, 8548923, 2249846. Closed in the default model.
- H+ + NADH + pyruvate ⇌ L-lactate + NAD+ in the peroxisome. MAR04281 (EC 1.1.1.27), encoded by LDHB or LDHA or UEVLD or LDHC or LDHAL6A or LDHAL6B. PMID 12042361, 17045662, 7449128, 9927705.
- acetaldehyde + H2O + NAD+ → acetate + 2 H+ + NADH in the mitochondria. MAR08357 (EC 1.2.1.3), encoded by ALDH3A2 or ALDH2 or ALDH1B1 or ALDH9A1 or ALDH7A1.
- acetate + ATP + CoA → acetyl-CoA + AMP + PPi in the mitochondria. MAR04099 (EC 6.2.1.1), encoded by ACSS3 or ACSS1. PMID 10843999, 11150295, 2884217, 4737256, 5995. Closed in the default model.
- H2O + methylglyoxal + NADP+ → 2 H+ + NADPH + pyruvate in the cytosol. MAR04360 (EC 1.2.1.49), encoded by PTGR3. PMID 20958, 4383524, 4391087, 6014, 7107625, 7107626, 7144586, 7763257, 7993370.
- H+ + NADH + pyruvate → L-lactate + NAD+ in the cytosol. MAR04388 (EC 1.1.1.27), encoded by LDHB or LDHA or UEVLD or LDHC or LDHAL6A or LDHAL6B. PMID 12042361, 17045662, 7449128, 9927705. Closed in the default model.
- 2-phospho-D-glycerate ⇌ H2O + PEP in the cytosol. MAR04363 (EC 4.2.1.11), encoded by ENO1 or ENO3 or ENO2. PMID 3536714, 7357031.
- ADP + H+ + PEP → ATP + pyruvate in the cytosol. MAR04358 (EC 2.7.1.40), encoded by PKM or TMEM54 or PKLR or HCN3. PMID 1009117, 7154942. Closed in the default model.
- 2-phospho-D-glycerate → 3-phospho-D-glycerate in the cytosol. MAR04365 (EC 5.4.2.11), encoded by PGAM2 or PGAM1 or BPGM or PGAM4. PMID 2840859, 6322090, 9688259. Closed in the default model.
- 1,3-bisphospho-D-glycerate + ADP ⇌ 3-phospho-D-glycerate + ATP in the cytosol. MAR04368 (EC 2.7.2.3), encoded by CRISP3 or PGK1 or MIA3 or PGK2. PMID 367367, 4203909.
- 1,3-bisphospho-D-glycerate + H2O → 3-phospho-D-glycerate + H+ + Pi in the cytosol. MAR04370 (EC 3.6.1.7), encoded by ACYP1 or ACYP2.
- 1,3-bisphospho-D-glycerate → 2,3-bisphospho-D-glycerate + H+ in the cytosol. MAR04371 (EC 5.4.2.1, 5.4.2.4), encoded by PGAM2 or PGAM1 or BPGM or PGAM4.
- 2,3-bisphospho-D-glycerate + H2O → 3-phospho-D-glycerate + Pi in the cytosol. MAR04372 (EC 3.1.3.13), encoded by BPGM. Closed in the default model.
- 1,3-bisphospho-D-glycerate + H+ + NADH ⇌ GAP + NAD+ + Pi in the cytosol. MAR04373 (EC 1.2.1.12), encoded by GAPDHS or GAPDH. PMID 12027953, 14993695, 3370218, 7144574.
- DHAP + GAP ⇌ fructose-1,6-bisphosphate in the cytosol. MAR04375 (EC 4.1.2.13), encoded by ALDOC or ALDOB or ALDOA or LOC112694756. PMID 10641038, 10797566, 12417303, 12676688, 1392515, 2752067.
- fructose-1,6-bisphosphate + H2O → fructose-6-phosphate + Pi in the cytosol. MAR04377 (EC 3.1.3.11), encoded by FBP2 or FBP1. PMID 15295071, 214743, 3032541.
- ATP + fructose-6-phosphate → ADP + fructose-1,6-bisphosphate + H+ in the cytosol. MAR04379 (EC 2.7.1.11), encoded by PFKP or PFKL or PFKM. PMID 12049998, 5667967. Closed in the default model.
- fructose-6-phosphate + UTP → fructose-1,6-bisphosphate + H+ + UDP in the cytosol. MAR04301 (EC 2.7.1.11), encoded by PFKP or PFKL or PFKM or CFAP410. PMID 11945275, 4276999. Closed in the default model.
- fructose-6-phosphate ⇌ glucose-6-phosphate in the cytosol. MAR04381 (EC 5.3.1.9), encoded by GPI. PMID 2272676, 2843500.
- glucose-1-phosphate ⇌ glucose-6-phosphate in the cytosol. MAR04396 (EC 5.4.2.2, 5.4.2.5, 5.4.2.6, 5.2.2.2), encoded by PGM1 or PGM5 or PGM2. PMID 600270.
- beta-D-glucose-6-phosphate ⇌ glucose-6-phosphate in the cytosol. MAR07748 (EC 5.3.1.9), encoded by GPI.
- beta-D-glucose-6-phosphate ⇌ fructose-6-phosphate in the cytosol. MAR07749 (EC 5.3.1.9), encoded by GPI.
- DHAP ⇌ GAP in the cytosol. MAR04391 (EC 5.3.1.1), encoded by TPI1. PMID 1168838, 15262334, 15522269, 1959537, 2339591.
- glucose-6-phosphate + H2O → glucose + Pi in the endoplasmic reticulum. MAR04521 (EC 3.1.3.9), encoded by G6PC1 or G6PC3 or G6PC2. PMID 12101013, 12485600, 1662952, 6291517, 6321405, 6935637.
- H+ + lipoamide + pyruvate → CO2 + S-acetyldihydrolipoamide in the mitochondria. MAR06410 (EC 1.2.4.1), encoded by (PDHA1 and PDHB) or (PDHA2 and PDHB). PMID 18032470, 2323578, 2748588.
- CoA + S-acetyldihydrolipoamide → acetyl-CoA + dihydrolipoamide in the mitochondria. MAR06412 (EC 2.3.1.12), encoded by (DLD and PDHA1 and DLAT and PDHB) or (DLD and DLAT and PDHA2 and PDHB). PMID 12108679, 14741190.
- beta-D-glucose ⇌ glucose in the cytosol. MAR07745 (EC 5.1.3.3), encoded by GALM.
- ATP + glucose → ADP + glucose-6-phosphate + H+ in the cytosol. MAR04394 (EC 2.7.1.1, 2.7.1.2, 2.7.1.147), encoded by GCK or HKDC1 or HK1 or ADPGK or HK2 or HK3. PMID 16906315, 7061426, 7150652, 8717435. Closed in the default model.
- ATP + beta-D-glucose → ADP + beta-D-glucose-6-phosphate + H+ in the cytosol. MAR07746 (EC 2.7.1.1, 2.7.1.2), encoded by GCK or HKDC1 or HK1 or HK2 or HK3. Closed in the default model.
- ADP + beta-D-glucose → AMP + beta-D-glucose-6-phosphate + H+ in the cytosol. MAR07747 (EC 2.7.1.147), encoded by ADPGK.
- ethanol + H2O2 → acetaldehyde + 2 H2O in the peroxisome. MAR08360 (EC 1.11.1.6), encoded by CAT.
- ethanol + H+ + NADPH + O2 → acetaldehyde + 2 H2O + NADP+ in the cytosol. MAR08757, encoded by CYP2E1. Closed in the default model.
- FAD [mitochondria] + sn-glycerol-3-phosphate [cytosol] → DHAP [cytosol] + FADH2 [mitochondria]. Glycerol-3-Phosphate Dehydrogenase (FAD), Mitochondrial (EC 1.1.99.5), encoded by GPD2. PMID 11385633, 8549872.
- DHAP + erythrose-4-phosphate → sedoheptulose-1,7-bisphosphate in the cytosol. MAR04355 (EC 4.1.2.13), encoded by ALDOC or ALDOB or ALDOA or LOC112694756. PMID 10214945, 2198022, 4052378, 4084320, 6952783.

Subsystem: Glycolysis / Gluconeogenesis